O-Antigen nucleotide sugar biosynthesis - Halomonas sp. 'Soap Lake #7'
KEGG pathway haso00541
Organism: Halomonas sp. 'Soap Lake #7' (Prokaryotes > Bacteria > other Gammaproteobacteria > Halomonas)
The steps and any description are KEGG's general ones. This genome's genes are matched to them by orthology.
Class: Metabolism > Glycan biosynthesis and metabolism

The O-antigen is a repetitive glycan polymer with a repeat unit of two to six sugar residues, and comprises the outermost and immunogenic domain of the lipopolysaccharide (map00540). Most of the sugar residues are derived from nucleotide sugars and the genes for their biosynthesis seem to be well conserved among Gram-negative bacterial species. They include UDP-sugars synthesized from Glc-1P via UDP-Glc or from GlcNAc-1P via UDP-GlcNAc, GDP-sugars synthesized from Fru-6P via GDP-Man, and dTDP-sugars and CDP-sugars synthesized from Glc-1P via dTDP-Glc and CDP-Glc, respectively. CMP-sugars are also synthesized from UDP-GlcNAc. The O-antigen nucleotide sugar biosynthesis genes often form gene clusters with glycosyltransferase genes and other processing genes such as for translocation and polymerization.

dTDP-L-Rha biosynthesis, Glc-1P => dTDP-L-Rha (module M00793, complete in this genome):
1) D-Glucose 1-phosphate => dTDP-glucose. dTTP + D-Glucose 1-phosphate <=> Diphosphate + dTDP-glucose (R02328, EC 2.7.7.24). Catalysed by glucose-1-phosphate thymidylyltransferase: B2G49_21055, B2G49_04200.
2) dTDP-glucose => dTDP-4-oxo-6-deoxy-D-glucose. dTDP-glucose <=> dTDP-4-oxo-6-deoxy-D-glucose + H2O (R06513, EC 4.2.1.46). Catalysed by dTDP-glucose 4,6-dehydratase: B2G49_04185.
3) dTDP-4-oxo-6-deoxy-D-glucose <=> dTDP-4-dehydro-beta-L-rhamnose (R06514, EC 5.1.3.13). Catalysed by dTDP-4-dehydrorhamnose 3,5-epimerase: B2G49_04205.
4) dTDP-4-dehydro-beta-L-rhamnose => dTDP-L-rhamnose. dTDP-L-rhamnose + NADP+ <=> dTDP-4-dehydro-beta-L-rhamnose + NADPH + H+ (R02777, EC 1.1.1.133). Catalysed by dTDP-4-dehydrorhamnose reductase: B2G49_19755, B2G49_04195.

Further reactions:
- UDP-glucose => UDP-glucuronate. UDP-glucose + H2O + 2 NAD+ <=> UDP-glucuronate + 2 NADH + 2 H+ (R00286, EC 1.1.1.22). Catalysed by UDPglucose 6-dehydrogenase: B2G49_04180, B2G49_07165.
- CDP-4-dehydro-6-deoxy-D-glucose => CDP-4-dehydro-3,6-dideoxy-D-glucose. CDP-4-dehydro-3,6-dideoxy-D-glucose + NAD+ + H2O <=> CDP-4-dehydro-6-deoxy-D-glucose + NADH + H+ (R03391, EC 1.17.1.1). Catalysed by CDP-4-dehydro-6-deoxyglucose reductase, E3: B2G49_13835.
- CDP-4-dehydro-6-deoxy-D-glucose => CDP-4-dehydro-3,6-dideoxy-D-glucose. CDP-4-dehydro-3,6-dideoxy-D-glucose + NADP+ + H2O <=> CDP-4-dehydro-6-deoxy-D-glucose + NADPH + H+ (R03392, EC 1.17.1.1). Catalysed by CDP-4-dehydro-6-deoxyglucose reductase, E3: B2G49_13835.
- D-Mannose 1-phosphate <=> GDP-mannose. GTP + D-Mannose 1-phosphate <=> Diphosphate + GDP-mannose (R00885, EC 2.7.7.13). Catalysed by mannose-1-phosphate guanylyltransferase: B2G49_02840.
- D-Glucose 1-phosphate <=> UDP-glucose. UTP + D-Glucose 1-phosphate <=> Diphosphate + UDP-glucose (R00289, EC 2.7.7.9). Catalysed by UTP--glucose-1-phosphate uridylyltransferase: B2G49_04375.
- N-Acetyl-alpha-D-glucosamine 1-phosphate => UDP-N-acetyl-alpha-D-glucosamine. UTP + N-Acetyl-alpha-D-glucosamine 1-phosphate <=> Diphosphate + UDP-N-acetyl-alpha-D-glucosamine (R00416, EC 2.7.7.23). Catalysed by bifunctional UDP-N-acetylglucosamine pyrophosphorylase / glucosamine-1-phosphate N-acetyltransferase: B2G49_18830.

Other genes on the map:
- B2G49_04145: UDP-glucose 4-epimerase GalE [K01784; EC 5.1.3.2]

Compounds on the reference map, across all species:
UDP-glucose; UDP-N-acetyl-alpha-D-glucosamine; UDP-alpha-D-galactose; D-Fructose 6-phosphate; GDP-mannose; D-Glucose 1-phosphate; CMP-N-acetylneuraminate; UDP-glucuronate; UDP-N-acetyl-D-galactosamine; N-Acetylneuraminate; D-Mannose 6-phosphate; GDP-L-fucose; CDP-glucose; UDP-D-galacturonate; D-Mannose 1-phosphate; N-Acetyl-D-mannosamine; dTDP-4-dehydro-beta-L-rhamnose; dTDP-glucose; UDP-N-acetyl-D-mannosamine; CDP-4-dehydro-6-deoxy-D-glucose; GDP-4-dehydro-6-deoxy-D-mannose; CDP-abequose; UDP-L-iduronate; GDP-6-deoxy-D-talose; GDP-6-deoxy-D-mannose; dTDP-6-deoxy-beta-L-talose; dTDP-L-rhamnose; CDP-3,6-dideoxy-D-glucose; CDP-3,6-dideoxy-D-mannose; UDP-alpha-D-galactofuranose; dTDP-4-amino-4,6-dideoxy-D-glucose; CDP-4-dehydro-3,6-dideoxy-D-glucose; dTDP-4-amino-4,6-dideoxy-D-galactose; N-Acetyl-alpha-D-glucosamine 1-phosphate; UDP-N-acetyl-2-amino-2-deoxy-D-glucuronate; UDP-2-acetamido-4-dehydro-2,6-dideoxyglucose; UDP-2-acetamido-4-amino-2,4,6-trideoxy-alpha-D-glucose; dTDP-4-acetamido-4,6-dideoxy-D-glucose; UDP-N-acetyl-D-mannosaminouronate; dTDP-D-fucose; dTDP-4-oxo-6-deoxy-D-glucose; dTDP-3-oxo-6-deoxy-D-glucose; dTDP-3-amino-3,6-dideoxy-D-glucose; UDP-N-acetyl-D-galactosaminuronic acid; CDP-4-dehydro-3,6-dideoxy-D-glucose epimer; CDP-ascarylose; UDP-2,3-diacetamido-2,3-dideoxy-alpha-D-glucuronate; UDP-2,3-diacetamido-2,3-dideoxy-alpha-D-mannuronate; UDP-2-acetamido-2,6-dideoxy-beta-L-arabino-hexos-4-ulose; dTDP-3-amino-3,6-dideoxy-alpha-D-galactopyranose; dTDP-3-dehydro-6-deoxy-alpha-D-galactopyranose; UDP-4-amino-4,6-dideoxy-N-acetyl-beta-L-altrosamine; UDP-2,4-bis(acetamido)-2,4,6-trideoxy-beta-L-altropyranose; 2,4-Bis(acetamido)-2,4,6-trideoxy-beta-L-altropyranose; Pseudaminic acid; CMP-pseudaminic acid; dTDP-3-acetamido-3,6-dideoxy-alpha-D-galactopyranose; UDP-2-acetamido-3-amino-2,3-dideoxy-alpha-D-glucuronate; UDP-2-acetamido-2-deoxy-alpha-D-ribo-hex-3-uluronate; dTDP-4-acetamido-4,6-dideoxy-alpha-D-galactose; GDP-4-dehydro-3,6-dideoxy-alpha-D-mannose; GDP-beta-L-colitose; GDP-4-amino-4,6-dideoxy-alpha-D-mannose; GDP-4-acetamido-4,6-dideoxy-alpha-D-mannose; dTDP-alpha-D-fucofuranose; UDP-2-acetamido-2,6-dideoxy-beta-L-talose; UDP-2-acetamido-2,6-dideoxy-beta-L-lyxo-4-hexulose; UDP-N-acetyl-beta-L-fucosamine; UDP-2-acetamido-2-deoxy-alpha-D-galacturonamide; UDP-2,3-dideoxy-2-acetamido-3-acetamidino-alpha-D-mannuronic acid; UDP-2-acetamido-4-(D-alanylamino)-2,4,6-trideoxy-alpha-D-glucopyranose; UDP-2-acetamido-4-(D-alanylamino)-2,4,6-trideoxy-alpha-D-mannopyranose; 2-Acetamido-4-(D-alanylamino)-2,4,6-trideoxy-D-mannopyranose; 5-N-Acetyl-7-N-(D-alanyl)-legionaminic acid; CMP-5-N-acetyl-7-N-(D-alanyl)-legionaminic acid; UDP-2,4-diacetamido-2,4,6-trideoxy-beta-L-idose; UDP-2,4-diacetamido-2,4,6-trideoxy-beta-L-gulose; 2,4-Diacetamido-2,4,6-trideoxy-beta-L-gulose; 5,7-Diacetamido-3,5,7,9-tetradeoxy-L-glycero-D-galacto-non-2-ulosonic acid; CMP-5,7-diacetamido-3,5,7,9-tetradeoxy-L-glycero-D-galacto-non-2-ulosonic acid; dTDP-3-acetamido-3,6-dideoxy-alpha-D-glucose; UDP-2-acetamido-2,6-dideoxy-beta-L-mannose; UDP-2-acetamido-2,6-dideoxy-beta-L-glucose; UDP-2-acetamido-2,6-dideoxy-alpha-D-galactose; UDP-2-acetamido-2,6-dideoxy-alpha-D-glucose; UDP-2,6-dideoxy-2-acetamidino-beta-L-galactose; UDP-4-amino-4,6-dideoxy-N-acetyl-beta-L-idosamine; GDP-N-formyl-alpha-D-perosamine; UDP-2-acetamido-4-amino-2,4,6-trideoxy-D-galactose; UDP-2-acetamido-2-deoxy-L-altruronic acid

Modules complete in this genome:
- CMP-KDO biosynthesis, ribulose-5P => CMP-KDO (M00063)
- ADP-LDmanHep biosynthesis, sedoheptulose-7P => ADP-LDmanHep (M00064)
- dTDP-L-Rha biosynthesis, Glc-1P => dTDP-L-Rha (M00793)

Related pathways:
- Amino sugar and nucleotide sugar metabolism
